One subsystem of iTpar (maureencarey/paradigm), a genome-scale metabolic model of an organism or community that the file does not name: 10 reactions.
The model file names no subsystems; reactions are grouped by the subsystem or pathway that their identifiers have in BiGG, VMH, KEGG or MetaCyc, so a group may be only a fragment of its pathway.

1. Adenylate kinase
   DTMP + Ttp => DTDP + Tdp  (cytoplasm)

2. Nucleoside diphosphate kinase  ATPIDP, EC 2.7.4.6
   ATP + IDP => ADP + ITP  (cytoplasm)

3. DGTP:pyruvate 2-O-phosphotransferase, cytosol, EC 2.7.1.40
   DGDP + H+ + Phosphoenolpyruvate => DGTP + Pyruvate  (cytoplasm)

4. Guanylate cyclase, EC 4.6.1.1, 4.6.1.2
   GTP => 3',5'-Cyclic GMP + H+ + Diphosphate  (cytoplasm)

5. Guanosine 3',5'-cyclic phosphate 5'-nucleotidohydrolase, EC 3.1.4.17, 3.1.4.35
   3',5'-Cyclic GMP + H2O => GMP  (cytoplasm)

6. GMP-5'-nucleotidase, EC 3.1.3.5
   GMP + H2O => Guanosine + H+ + Phosphate  (cytoplasm)

7. Adenylate kinase
   Trimetaphosphate P3O9 + Ttp => 2 Tdp  (cytoplasm)

8. DATP:pyruvate O2-phosphotransferase Purine metabolism EC:2.7.1.40
   DADP + H+ + Phosphoenolpyruvate => DATP + Pyruvate  (cytoplasm)

9. ATP:dGDP phosphotransferase, mitochondria, EC 2.7.4.6
   ATP + DGDP + H+ => ADP + DGTP  (cytoplasm)

10. ATP:GDP phosphotransferase, mitochondria, EC 2.7.4.6
   ATP + GDP + H+ => ADP + GTP  (cytoplasm)

Subsystem: Purine metabolism